Thiamine metabolism in Anaeromassilibacillus sp. An250 (metagenomic species pangenome msp_1356)
Subsystem of Gut microbiome atlas model msp_1356, a genome-scale metabolic model of Anaeromassilibacillus sp. An250 (metagenomic species pangenome msp_1356). It holds 5 reactions.
The model file names no subsystems; reactions are grouped by the subsystem or pathway that their identifiers have in BiGG, VMH, KEGG or MetaCyc, so a group may be only a fragment of its pathway.

- ATP + 4-Amino-5-phosphomethyl-2-methylpyrimidine <=> ADP + 4-Amino-2-methyl-5-diphosphomethylpyrimidine in the cytosol. ATP:4-amino-2-methyl-5-phosphomethylpyrimidine phosphotransferase (EC 2.7.4.7), no gene assigned.
- H+ + 4-Methyl-5--2-phosphoethyl-thiazole + 4-Amino-2-methyl-5-diphosphomethylpyrimidine <=> PPi + Thiamine phosphate in the cytosol. 2-Methyl-4-amino-5-hydroxymethylpyrimidine-diphosphate:4-methyl-5- (EC 2.5.1.3), no gene assigned.
- H2O + Thiamine phosphate => Phosphate + H+ + Thiamin in the cytosol. thiamin phosphatase, extracellular (EC 3.1.3.-, 3.1.3.2), no gene assigned.
- ATP + Thiamin => AMP + TPP in the cytosol. ATP:thiamin pyrophosphotransferase (EC 2.7.6.2), no gene assigned.
- L-Cysteine + C15811 <=> L-Alanine + C15812 in the cytosol. L-cysteine:[ThiI] sulfurtransferase (EC 2.8.1.7), no gene assigned.